A KEGG organism pathway
Organism: Enterococcus faecalis DENG1 (Prokaryotes > Bacteria > Bacilli > Enterococcus)
Genes are placed on KEGG's reference pathway by orthology. The organism may not use every step.

Reactions:
1D-myo-Inositol 3-phosphate => myo-Inositol. 1D-myo-Inositol 3-phosphate + H2O <=> myo-Inositol + Orthophosphate (R01187, EC 3.1.3.25). Catalysed by myo-inositol-1(or 4)-monophosphatase: impa (DENG_02440).
Inositol 1-phosphate => myo-Inositol. Inositol 1-phosphate + H2O <=> myo-Inositol + Orthophosphate (R01185, EC 3.1.3.25). Catalysed by myo-inositol-1(or 4)-monophosphatase: impa.
myo-Inositol <=> 2,4,6/3,5-Pentahydroxycyclohexanone. myo-Inositol + NAD+ <=> 2,4,6/3,5-Pentahydroxycyclohexanone + NADH + H+ (R01183, EC 1.1.1.18). Catalysed by myo-inositol 2-dehydrogenase / D-chiro-inositol 1-dehydrogenase: iolG (DENG_02296), iolG (DENG_02297).
2,4,6/3,5-Pentahydroxycyclohexanone <=> 3D-3,5/4-Trihydroxycyclohexane-1,2-dione. 2,4,6/3,5-Pentahydroxycyclohexanone <=> 3D-3,5/4-Trihydroxycyclohexane-1,2-dione + H2O (R02782, EC 4.2.1.44). Catalysed by inosose dehydratase: iolE (DENG_02295).
3D-3,5/4-Trihydroxycyclohexane-1,2-dione => 5-Deoxy-D-glucuronate. 3D-3,5/4-Trihydroxycyclohexane-1,2-dione + H2O <=> 5-Deoxy-D-glucuronate (R08603, EC 3.7.1.22). Catalysed by 3D-(3,5/4)-trihydroxycyclohexane-1,2-dione acylhydrolase (decyclizing): iolD (DENG_02300).
5-Deoxy-D-glucuronate <=> 2-Deoxy-5-keto-D-gluconic acid (R08503, EC 5.3.1.30). Catalysed by 5-deoxy-glucuronate isomerase: iolB (DENG_02299).
2-Deoxy-5-keto-D-gluconic acid => 2-Deoxy-5-keto-D-gluconic acid 6-phosphate. 2-Deoxy-5-keto-D-gluconic acid + ATP <=> 2-Deoxy-5-keto-D-gluconic acid 6-phosphate + ADP (R05661, EC 2.7.1.92). Catalysed by 5-dehydro-2-deoxygluconokinase: iolC (DENG_02301).
3-Oxopropanoate => Acetyl-CoA. 3-Oxopropanoate + CoA + NAD+ <=> Acetyl-CoA + CO2 + NADH + H+ (R00705, EC 1.2.1.18, 1.2.1.27). Catalysed by malonate-semialdehyde dehydrogenase (acetylating) / methylmalonate-semialdehyde dehydrogenase: mmsA (DENG_02298).
3-Oxopropanoate => Acetyl-CoA. 3-Oxopropanoate + CoA + NADP+ <=> Acetyl-CoA + CO2 + NADPH + H+ (R00706, EC 1.2.1.18). Catalysed by malonate-semialdehyde dehydrogenase (acetylating) / methylmalonate-semialdehyde dehydrogenase: mmsA.
Glycerone phosphate => D-Glyceraldehyde 3-phosphate. D-Glyceraldehyde 3-phosphate <=> Glycerone phosphate (R01015, EC 5.3.1.1). Catalysed by triosephosphate isomerase (TIM): tpi (DENG_02120).
myo-Inositol 4-phosphate => myo-Inositol. myo-Inositol 4-phosphate + H2O <=> myo-Inositol + Orthophosphate (R01186, EC 3.1.3.25). Catalysed by myo-inositol-1(or 4)-monophosphatase: impa.
1D-chiro-Inositol <=> 1-Keto-D-chiro-inositol. 1D-chiro-Inositol + NAD+ <=> 1-Keto-D-chiro-inositol + NADH + H+ (R09951, EC 1.1.1.369). Catalysed by myo-inositol 2-dehydrogenase / D-chiro-inositol 1-dehydrogenase: iolG.

Compounds on the reference map, across all species:
Acetyl-CoA; D-Glucose 6-phosphate; Glycerone phosphate; D-Glyceraldehyde 3-phosphate; myo-Inositol; D-Glucuronate; 3-Oxopropanoate; D-Tagaturonate; 1,2-Diacyl-sn-glycerol; 2,4,6/3,5-Pentahydroxycyclohexanone; Inositol 1-phosphate; 1-Phosphatidyl-D-myo-inositol; Phytic acid; 1D-myo-Inositol 1,4-bisphosphate; 1D-myo-Inositol 1,3,4-trisphosphate; D-myo-Inositol 1,4,5-trisphosphate; 1D-myo-Inositol 1,3,4,5-tetrakisphosphate; 1-Phosphatidyl-1D-myo-inositol 4-phosphate; 1D-myo-Inositol 1,3,4,5,6-pentakisphosphate; myo-Inositol 4-phosphate; D-Bornesitol; L-Bornesitol; 1D-myo-Inositol 3-phosphate; D-myo-Inositol 1,3-bisphosphate; D-myo-Inositol 3,4-bisphosphate; 3D-3,5/4-Trihydroxycyclohexane-1,2-dione; 1D-myo-Inositol 1,3,4,6-tetrakisphosphate; 1D-myo-Inositol 3,4,5,6-tetrakisphosphate; 1-Phosphatidyl-1D-myo-inositol 3-phosphate; D-myo-Inositol 1,2,4,5,6-pentakisphosphate; Inositol 1,2,3,5,6-pentakisphosphate; 1-Phosphatidyl-D-myo-inositol 4,5-bisphosphate; Phosphatidylinositol-3,4,5-trisphosphate; scyllo-Inositol; 2-Deoxy-5-keto-D-gluconic acid; 2-Deoxy-5-keto-D-gluconic acid 6-phosphate; 1-Phosphatidyl-1D-myo-inositol 3,4-bisphosphate; 1D-myo-Inositol 1,4,5,6-tetrakisphosphate; 1-Phosphatidyl-1D-myo-inositol 3,5-bisphosphate; 1-Phosphatidyl-1D-myo-inositol 5-phosphate; 5-Deoxy-D-glucuronate; CDP-1L-myo-inositol; Bis(1L-myo-inositol)-3,1'-phosphate 1-phosphate; 1D-chiro-Inositol; 1-Keto-D-chiro-inositol; 3-Dehydro-scyllo-inosose; 5-Dehydro-L-gluconate

Name of this pathway: Inositol phosphate metabolism - Enterococcus faecalis DENG1
KEGG pathway efn00562
Class: Metabolism > Carbohydrate metabolism

Related pathways:
Glycolysis / Gluconeogenesis; Citrate cycle (TCA cycle); Pentose and glucuronate interconversions; Glycerophospholipid metabolism
